SRR9222246.asm1 (Gibbons-Lab/2021_microbiome_course_data): Threonine and Lysine Metabolism
Organism: an organism or community that the file does not name
17 reactions and 18 genes.
The model file names no subsystems; reactions are grouped by the subsystem or pathway that their identifiers have in BiGG, VMH, KEGG or MetaCyc, so a group may be only a fragment of its pathway.

reaction | equation | compartment | EC | gene rule | PMID
ASPK: Aspartate kinase | L-Aspartate + ATP <=> 4-Phospho-L-aspartate + ADP | cytosol | 2.7.2.4 | k141_139_7 or k141_139_99 or k141_49_34 | -
ASAD: Aspartate-semialdehyde dehydrogenase | L-Aspartate 4-semialdehyde + NADP+ + Phosphate <=> 4-Phospho-L-aspartate + H+ + NADPH | cytosol | 1.2.1.11 | k141_158_11 | -
ATHRDHr: L-allo-threonine dehydrogenase | L-Allo-threonine + NADP+ <=> L-2-Amino-3-oxobutanoate + H+ + NADPH | cytosol | 1.1.1.381 | k141_47_10 | -
AOBUTDs: L-2-amino-3-oxobutanoate decarboxylation (spontaneous) | L-2-Amino-3-oxobutanoate + H+ => Aminoacetone + CO2 | cytosol | 1.1.1.381 | none (spontaneous) | -
APPLDHr: Aminopropanol dehydrogenase reversible | Aminoacetone + H+ + NADH <=> 1-Aminopropan-2-ol + NAD+ | cytosol | 1.1.1.75, 2.3.1.37 | k141_158_115 | -
HSDy: Homoserine dehydrogenase (NADPH) | L-Homoserine + NADP+ <=> L-Aspartate 4-semialdehyde + H+ + NADPH | cytosol | 1.1.1.3 | k141_139_7 or k141_139_99 | -
DHDPS: Dihydrodipicolinate synthase | L-Aspartate 4-semialdehyde + Pyruvate => 2,3-Dihydrodipicolinate + 2 H2O + H+ | cytosol | - | k141_158_10 | -
DHDPRy: Dihydrodipicolinate reductase (NADPH) | 2,3-Dihydrodipicolinate + H+ + NADPH => NADP+ + 2,3,4,5-Tetrahydrodipicolinate | cytosol | 1.3.1.26 | k141_139_40 | -
THDPS: Tetrahydrodipicolinate succinylase | H2O + Succinyl-CoA + 2,3,4,5-Tetrahydrodipicolinate => CoA + N-Succinyl-2-L-amino-6-oxoheptanedioate | cytosol | 2.3.1.117 | k141_92_33 | -
SDPTA: Succinyldiaminopimelate transaminase | 2-Oxoglutarate + N-Succinyl-LL-2,6-diaminoheptanedioate <=> L-Glutamate + N-Succinyl-2-L-amino-6-oxoheptanedioate | cytosol | 2.6.1.17 | k141_139_93 or k141_139_97 or k141_170_31 or k141_46_16 | -
HSK: Homoserine kinase | ATP + L-Homoserine => ADP + H+ + O-Phospho-L-homoserine | cytosol | 2.7.1.39 | k141_139_100 | -
THRS: Threonine synthase | H2O + O-Phospho-L-homoserine => Phosphate + L-Threonine | cytosol | 4.2.3.1 | k141_42_8 | -
THRA: Threonine aldolase | L-Threonine => Acetaldehyde + Glycine | cytosol | 4.1.2.48, 4.1.2.5 | k141_18_23 | -
SDPDS: Succinyl-diaminopimelate desuccinylase | H2O + N-Succinyl-LL-2,6-diaminoheptanedioate => LL-2,6-Diaminoheptanedioate + Succinate | cytosol | 3.5.1.18 | k141_68_16 | -
DAPE: Diaminopimelate epimerase | LL-2,6-Diaminoheptanedioate <=> Meso-2,6-Diaminoheptanedioate | cytosol | 5.1.1.7 | - | -
DAPDC: Diaminopimelate decarboxylase | Meso-2,6-Diaminoheptanedioate + H+ => CO2 + L-Lysine | cytosol | 4.1.1.20 | k141_141_119 | -
THRA2: L-allo-Threonine Aldolase | L-Allo-threonine => Acetaldehyde + Glycine | cytosol | - | k141_18_23 | -

Genes: k141_158_115, k141_158_11, k141_139_7, k141_139_99, k141_49_34, k141_47_10, k141_141_119, k141_139_40, k141_158_10, k141_139_100, k141_68_16, k141_139_93, k141_139_97, k141_170_31, k141_46_16, k141_92_33, k141_18_23, k141_42_8